One subsystem of 267671.5.cop (O2U/Lepto-Gluc-Metab), a genome-scale metabolic model of an organism or community that the file does not name: 14 reactions and 12 genes.
The model file names no subsystems; reactions are grouped by the subsystem or pathway that their identifiers have in BiGG, VMH, KEGG or MetaCyc, so a group may be only a fragment of its pathway.
Gene identifiers with a prefix, such as lil:LA_0362, appear to be sequence matches in KEGG and can belong to other species.

reaction | equation | compartment | EC | gene rule | PMID
RXN-6321 | 5-Formyltetrahydrofolate + H+ -> 5-10-Methenyltetrahydrofolate + H2O | cytosol | 2.1.2.10 | lil:LA_0362 | -
Methenyltetrahydrofolate Cyclohydrolase | H+ + 10-Formyltetrahydrofolate <-> H2O + 5-10-Methenyltetrahydrofolate | cytosol | 3.5.4.9 | lil:LA_1865 | -
Methylenetetrahydrofolate Dehydrogenase (Nadp+) | NADPH + 5-10-Methenyltetrahydrofolate <-> NADP + 5-10-Methylenetetrahydrofolate | cytosol | 1.5.1.5 | lil:LA_1865 | -
5-Methyltetrahydrofolate:Nad+ Oxidoreductase | 5-10-Methylenetetrahydrofolate + NADH + H+ <-> 5-Methyltetrahydrofolate + NAD | cytosol | 1.5.1.20 | lic:LIC_20002 or bbar:RHAL1_02630 | -
5,10-methylenetetrahydrofolate reductase (FADH)-(NADP) | NADPH + H+ + 5-10-Methylenetetrahydrofolate <-> NADP + 5-Methyltetrahydrofolate | cytosol | 1.5.1.20 | lic:LIC_20002 or bbar:RHAL1_02630 | -
N2-Formyl-N1-(5-phospho-D-ribosyl)glycinamide formyltransferase | 2 H+ + Tetrahydrofolate + N-Formyl-GAR <-> GAR + H2O + 5-10-Methenyltetrahydrofolate | cytosol | 2.1.2.2 | lic:LIC_11656 or lil:LA_4266 | -
10-Formyltetrahydrofolate:L-methionyl-tRNA N-formyltransferase | 10-Formyltetrahydrofolate + L-Methionyl-tRNA <-> N-Formylmethionyl-tRNA + H+ + Tetrahydrofolate | cytosol | 2.1.2.9 | lil:LA_1596 or eat:EAT1b_2867 or lil:LA_2396 or plu:plu4830 | -
5,6,7,8-Tetrahydrofolate:Nadp+ Oxidoreductase | Folate + 2 NADPH + 2 H+ <-> Tetrahydrofolate + 2 NADP | cytosol | 1.5.1.3 | pmo:Pmob_0026 | -
5,6,7,8-tetrahydrofolate:NADP+ oxidoreductase | NADP + Tetrahydrofolate <-> NADPH + H+ + Dihydrofolate | cytosol | 1.5.1.3 | pmo:Pmob_0026 | -
Dihydrofolate:NAD+ oxidoreductase | Dihydrofolate + NAD <-> NADH + H+ + Folate | cytosol | 1.5.1.3 | pmo:Pmob_0026 | -
5,6,7,8-Tetrahydrofolate:NAD+ oxidoreductase | 2 NAD + Tetrahydrofolate <-> 2 NADH + 2 H+ + Folate | cytosol | 1.5.1.3 | pmo:Pmob_0026 | -
Dihydrofolate:NADP+ oxidoreductase | NADP + Dihydrofolate <-> NADPH + H+ + Folate | cytosol | 1.5.1.3 | pmo:Pmob_0026 | -
5,6,7,8-Tetrahydrofolate:NAD+ oxidoreductase | NADH + H+ + Dihydrofolate <-> NAD + Tetrahydrofolate | cytosol | 1.5.1.3 | pmo:Pmob_0026 | -
5-Formyltetrahydrofolate Cyclo-Ligase | ATP + 5-Formyltetrahydrofolate -> ADP + Phosphate + 5-10-Methenyltetrahydrofolate | cytosol | 6.3.3.2 | lil:LA_1247 | -

Genes: lic:LIC_20002, bbar:RHAL1_02630, pmo:Pmob_0026, lil:LA_0362, lil:LA_1596, eat:EAT1b_2867, lil:LA_2396, plu:plu4830, lil:LA_1865, lic:LIC_11656, lil:LA_4266, lil:LA_1247

Subsystem: One carbon pool by folate